A KEGG organism pathway
Organism: Aphelocoma coerulescens (scrub jay) (Eukaryotes > Animals > Birds > Passeriformes)
Projected from a reference pathway through KEGG orthologs, so not all of it need apply to this organism.
Only part of this genome's gene assignments is listed here. (part 2 of 12)

Reaction sequence 6:
1. beta-D-Glucose 6-phosphate <=> D-Glucono-1,5-lactone 6-phosphate. beta-D-Glucose 6-phosphate + NADP+ <=> D-Glucono-1,5-lactone 6-phosphate + NADPH + H+ (R02736, EC 1.1.1.363, 1.1.1.49). Catalysed by glucose-6-phosphate 1-dehydrogenase: G6PD (138100348); hexose-6-phosphate dehydrogenase: H6PD (138121404). Alternatively: beta-D-Glucose 6-phosphate + NAD+ <=> D-Glucono-1,5-lactone 6-phosphate + NADH + H+ (R10907, EC 1.1.1.363). Catalysed by glucose-6-phosphate 1-dehydrogenase: G6PD.
2. D-Glucono-1,5-lactone 6-phosphate <=> 6-Phospho-D-gluconate. D-Glucono-1,5-lactone 6-phosphate + H2O <=> 6-Phospho-D-gluconate (R02035, EC 3.1.1.31). Catalysed by 6-phosphogluconolactonase: PGLS (138100234); hexose-6-phosphate dehydrogenase: H6PD.
3. 6-Phospho-D-gluconate <=> D-Ribulose 5-phosphate. 6-Phospho-D-gluconate + NADP+ <=> D-Ribulose 5-phosphate + CO2 + NADPH + H+ (R01528, EC 1.1.1.44). Catalysed by 6-phosphogluconate dehydrogenase: PGD (138121539). Alternatively: 6-Phospho-D-gluconate + NAD+ <=> D-Ribulose 5-phosphate + CO2 + NADH + H+ (R10221, EC 1.1.1.343). Catalysed by 6-phosphogluconate dehydrogenase: PGD.
4. D-Ribulose 5-phosphate <=> D-Xylulose 5-phosphate (R01529, EC 5.1.3.1). Catalysed by ribulose-phosphate 3-epimerase: RPE (138113504).
5. From the product of step 3: D-Ribulose 5-phosphate <=> D-Ribose 5-phosphate. D-Ribose 5-phosphate <=> D-Ribulose 5-phosphate (R01056, EC 5.3.1.6). Catalysed by ribose 5-phosphate isomerase A: RPIA (138110070).
6. D-Ribose 5-phosphate + D-Xylulose 5-phosphate <=> Sedoheptulose 7-phosphate + D-Glyceraldehyde 3-phosphate. Sedoheptulose 7-phosphate + D-Glyceraldehyde 3-phosphate <=> D-Ribose 5-phosphate + D-Xylulose 5-phosphate (R01641, EC 2.2.1.1). Catalysed by transketolase: TKT (138117400).
7. Sedoheptulose 7-phosphate + D-Glyceraldehyde 3-phosphate <=> D-Erythrose 4-phosphate + D-Fructose 6-phosphate (R08575, EC 2.2.1.2). Catalysed by transaldolase: TALDO1 (138111262).
8. D-Erythrose 4-phosphate + D-Xylulose 5-phosphate <=> D-Fructose 6-phosphate + D-Glyceraldehyde 3-phosphate. D-Fructose 6-phosphate + D-Glyceraldehyde 3-phosphate <=> D-Erythrose 4-phosphate + D-Xylulose 5-phosphate (R01067, EC 2.2.1.1). Catalysed by transketolase: TKT.
9. D-Fructose 6-phosphate <=> alpha-D-Glucose 6-phosphate. alpha-D-Glucose 6-phosphate <=> D-Fructose 6-phosphate (R13199, EC 5.3.1.9). Catalysed by glucose-6-phosphate isomerase: GPI (138116790).
10. alpha-D-Glucose 6-phosphate <=> beta-D-Glucose 6-phosphate (R02739, EC 5.3.1.9). Catalysed by glucose-6-phosphate isomerase: GPI.

Reaction sequence 7:
1. alpha-D-Glucose <=> alpha-D-Glucose 6-phosphate. ATP + alpha-D-Glucose <=> ADP + alpha-D-Glucose 6-phosphate (R01786, EC 2.7.1.1, 2.7.1.2). Catalysed by hexokinase: 138112232, HK3 (138117942); glucokinase: GCK (138121703). Alternatively: alpha-D-Glucose + ADP <=> alpha-D-Glucose 6-phosphate + AMP (R09085, EC 2.7.1.147). Catalysed by ADP-dependent glucokinase: ADPGK (138116226).
2. alpha-D-Glucose 6-phosphate <=> D-Fructose 6-phosphate. Reaction R13199 (GPI), as in step 9 of reaction sequence 6.
3. D-Fructose 6-phosphate <=> D-Fructose 1,6-bisphosphate. ATP + D-Fructose 6-phosphate <=> ADP + D-Fructose 1,6-bisphosphate (R00756, EC 2.7.1.11). Catalysed by 6-phosphofructokinase 1: PFKM (138100068), PFKP (138106231), PFKL (138114669).
4. D-Fructose 1,6-bisphosphate <=> Glycerone phosphate + D-Glyceraldehyde 3-phosphate (R01068, EC 4.1.2.13). Catalysed by fructose-bisphosphate aldolase, class I: ALDOA (138102488), ALDOC (138120608).
5. Glycerone phosphate <=> D-Glyceraldehyde 3-phosphate. D-Glyceraldehyde 3-phosphate <=> Glycerone phosphate (R01015, EC 5.3.1.1). Catalysed by triosephosphate isomerase (TIM): TPI1 (138111901).
6. D-Glyceraldehyde 3-phosphate <=> 3-Phospho-D-glyceroyl phosphate. D-Glyceraldehyde 3-phosphate + Orthophosphate + NAD+ <=> 3-Phospho-D-glyceroyl phosphate + NADH + H+ (R01061, EC 1.2.1.12). Catalysed by glyceraldehyde 3-phosphate dehydrogenase (phosphorylating): GAPDH (138112151).
7. 3-Phospho-D-glyceroyl phosphate <=> 3-Phospho-D-glycerate. ATP + 3-Phospho-D-glycerate <=> ADP + 3-Phospho-D-glyceroyl phosphate (R01512, EC 2.7.2.3). Catalysed by phosphoglycerate kinase: PGK1 (138110579).
8. 3-Phospho-D-glycerate <=> 2-Phospho-D-glycerate. 2-Phospho-D-glycerate <=> 3-Phospho-D-glycerate (R01518, EC 5.4.2.11). Catalysed by 2,3-bisphosphoglycerate-dependent phosphoglycerate mutase: PGAM1 (138112551); bisphosphoglycerate/phosphoglycerate mutase: BPGM (138104384).
9. 2-Phospho-D-glycerate <=> Phosphoenolpyruvate. 2-Phospho-D-glycerate <=> Phosphoenolpyruvate + H2O (R00658, EC 4.2.1.11). Catalysed by enolase 1/2/3: 138101124, ENO2 (138119489), ENO1 (138121283); enolase 4: ENO4 (138112665).
10. Phosphoenolpyruvate <=> Pyruvate. ATP + Pyruvate <=> ADP + Phosphoenolpyruvate (R00200, EC 2.7.1.40). Catalysed by pyruvate kinase: PKM (138116714).

Reaction sequence 8 (genes listed for only part of it):
1. 5-Phospho-alpha-D-ribose 1-diphosphate + L-Glutamine <=> 5-Phosphoribosylamine. 5-Phosphoribosylamine + Diphosphate + L-Glutamate <=> L-Glutamine + 5-Phospho-alpha-D-ribose 1-diphosphate + H2O (R01072, EC 2.4.2.14). Catalysed by amidophosphoribosyltransferase: PPAT (138109831).
2. 5-Phosphoribosylamine <=> 5'-Phosphoribosylglycinamide. ATP + 5-Phosphoribosylamine + Glycine <=> ADP + Orthophosphate + 5'-Phosphoribosylglycinamide (R04144, EC 6.3.4.13). Catalysed by phosphoribosylamine--glycine ligase / phosphoribosylglycinamide formyltransferase / phosphoribosylformylglycinamidine cyclo-ligase: GART (138105481), 138105578.
3. 5'-Phosphoribosylglycinamide <=> 5'-Phosphoribosyl-N-formylglycinamide. 10-Formyltetrahydrofolate + 5'-Phosphoribosylglycinamide <=> Tetrahydrofolate + 5'-Phosphoribosyl-N-formylglycinamide (R04325, EC 2.1.2.2). Catalysed by phosphoribosylamine--glycine ligase / phosphoribosylglycinamide formyltransferase / phosphoribosylformylglycinamidine cyclo-ligase: GART, 138105578.
4. 5'-Phosphoribosyl-N-formylglycinamide <=> 2-(Formamido)-N1-(5'-phosphoribosyl)acetamidine. ATP + 5'-Phosphoribosyl-N-formylglycinamide + L-Glutamine + H2O <=> ADP + Orthophosphate + 2-(Formamido)-N1-(5'-phosphoribosyl)acetamidine + L-Glutamate (R04463, EC 6.3.5.3). Catalysed by phosphoribosylformylglycinamidine synthase: PFAS (138100828).
5. 2-(Formamido)-N1-(5'-phosphoribosyl)acetamidine <=> Aminoimidazole ribotide. ATP + 2-(Formamido)-N1-(5'-phosphoribosyl)acetamidine <=> ADP + Orthophosphate + Aminoimidazole ribotide (R04208, EC 6.3.3.1). Catalysed by phosphoribosylamine--glycine ligase / phosphoribosylglycinamide formyltransferase / phosphoribosylformylglycinamidine cyclo-ligase: GART, 138105578.
6. Aminoimidazole ribotide <=> 5-Carboxyamino-1-(5-phospho-D-ribosyl)imidazole. Reaction R07404.
7. 5-Carboxyamino-1-(5-phospho-D-ribosyl)imidazole <=> 1-(5-Phospho-D-ribosyl)-5-amino-4-imidazolecarboxylate. Reaction R07405.
  Alternative to steps 6-7: Aminoimidazole ribotide <=> 1-(5-Phospho-D-ribosyl)-5-amino-4-imidazolecarboxylate. 1-(5-Phospho-D-ribosyl)-5-amino-4-imidazolecarboxylate <=> Aminoimidazole ribotide + CO2 (R04209, EC 4.1.1.21). Catalysed by phosphoribosylaminoimidazole carboxylase / phosphoribosylaminoimidazole-succinocarboxamide synthase: PAICS (138109830).
8. 1-(5-Phospho-D-ribosyl)-5-amino-4-imidazolecarboxylate <=> 1-(5'-Phosphoribosyl)-5-amino-4-(N-succinocarboxamide)-imidazole. ATP + 1-(5-Phospho-D-ribosyl)-5-amino-4-imidazolecarboxylate + L-Aspartate <=> ADP + Orthophosphate + 1-(5'-Phosphoribosyl)-5-amino-4-(N-succinocarboxamide)-imidazole (R04591, EC 6.3.2.6). Catalysed by phosphoribosylaminoimidazole carboxylase / phosphoribosylaminoimidazole-succinocarboxamide synthase: PAICS.
9. 1-(5'-Phosphoribosyl)-5-amino-4-(N-succinocarboxamide)-imidazole <=> 1-(5'-Phosphoribosyl)-5-amino-4-imidazolecarboxamide. 1-(5'-Phosphoribosyl)-5-amino-4-(N-succinocarboxamide)-imidazole <=> Fumarate + 1-(5'-Phosphoribosyl)-5-amino-4-imidazolecarboxamide (R04559, EC 4.3.2.2). Catalysed by adenylosuccinate lyase: ADSL (138104024).
10. 1-(5'-Phosphoribosyl)-5-amino-4-imidazolecarboxamide <=> 1-(5'-Phosphoribosyl)-5-formamido-4-imidazolecarboxamide. 10-Formyltetrahydrofolate + 1-(5'-Phosphoribosyl)-5-amino-4-imidazolecarboxamide <=> Tetrahydrofolate + 1-(5'-Phosphoribosyl)-5-formamido-4-imidazolecarboxamide (R04560, EC 2.1.2.3). Catalysed by phosphoribosylaminoimidazolecarboxamide formyltransferase / IMP cyclohydrolase: ATIC (138113492).
11. 1-(5'-Phosphoribosyl)-5-formamido-4-imidazolecarboxamide <=> IMP. IMP + H2O <=> 1-(5'-Phosphoribosyl)-5-formamido-4-imidazolecarboxamide (R01127, EC 3.5.4.10). Catalysed by phosphoribosylaminoimidazolecarboxamide formyltransferase / IMP cyclohydrolase: ATIC.

Reaction sequence 9:
1. L-Lysine <=> N6-(L-1,3-Dicarboxypropyl)-L-lysine. N6-(L-1,3-Dicarboxypropyl)-L-lysine + NADP+ + H2O <=> L-Lysine + 2-Oxoglutarate + NADPH + H+ (R00716, EC 1.5.1.8). Catalysed by alpha-aminoadipic semialdehyde synthase: AASS (138099305).
2. N6-(L-1,3-Dicarboxypropyl)-L-lysine <=> L-2-Aminoadipate 6-semialdehyde. N6-(L-1,3-Dicarboxypropyl)-L-lysine + NAD+ + H2O <=> L-Glutamate + L-2-Aminoadipate 6-semialdehyde + NADH + H+ (R02313, EC 1.5.1.9). Catalysed by alpha-aminoadipic semialdehyde synthase: AASS.
3. L-2-Aminoadipate 6-semialdehyde <=> L-2-Aminoadipate. L-2-Aminoadipate 6-semialdehyde + NAD+ + H2O <=> L-2-Aminoadipate + NADH + H+ (R03102, EC 1.2.1.31). Catalysed by aldehyde dehydrogenase family 7 member A1: ALDH7A1 (138102976). Alternatively: L-2-Aminoadipate 6-semialdehyde + NADP+ + H2O <=> L-2-Aminoadipate + NADPH + H+ (R03103, EC 1.2.1.31). Catalysed by aldehyde dehydrogenase family 7 member A1: ALDH7A1.
4. L-2-Aminoadipate <=> 2-Oxoadipate. L-2-Aminoadipate + 2-Oxoglutarate <=> 2-Oxoadipate + L-Glutamate (R01939, EC 2.6.1.39). Catalysed by kynurenine/2-aminoadipate aminotransferase: AADAT (138109745).
5. 2-Oxoadipate + Enzyme N6-(lipoyl)lysine => [Dihydrolipoyllysine-residue succinyltransferase] S-glutaryldihydrolipoyllysine. 2-Oxoadipate + Enzyme N6-(lipoyl)lysine <=> [Dihydrolipoyllysine-residue succinyltransferase] S-glutaryldihydrolipoyllysine + CO2 (R01940, EC 1.2.4.-). Catalysed by 2-oxoadipate dehydrogenase E1 component: DHTKD1 (138121369). Alternatively: 2-Oxoadipate + Thiamin diphosphate <=> 4-Carboxy-1-hydroxybutyryl-ThPP + CO2 (R13166, EC 1.2.4.-). Catalysed by 2-oxoadipate dehydrogenase E1 component: DHTKD1. Then: 4-Carboxy-1-hydroxybutyryl-ThPP + Enzyme N6-(lipoyl)lysine <=> [Dihydrolipoyllysine-residue succinyltransferase] S-glutaryldihydrolipoyllysine + Thiamin diphosphate (R13167, EC 1.2.4.-). Catalysed by 2-oxoadipate dehydrogenase E1 component: DHTKD1.
6. [Dihydrolipoyllysine-residue succinyltransferase] S-glutaryldihydrolipoyllysine => Glutaryl-CoA. Glutaryl-CoA + Enzyme N6-(dihydrolipoyl)lysine <=> CoA + [Dihydrolipoyllysine-residue succinyltransferase] S-glutaryldihydrolipoyllysine (R02571, EC 2.3.1.61). Catalysed by 2-oxoglutarate dehydrogenase E2 component (dihydrolipoamide succinyltransferase): DLST (138111696).
  Alternative to steps 5-6: 2-Oxoadipate <=> Glutaryl-CoA. 2-Oxoadipate + CoA + NAD+ <=> Glutaryl-CoA + CO2 + NADH + H+ (R01933, EC 1.2.1.-). Catalysed by dihydrolipoyl dehydrogenase: DLD (138098404); 2-oxoglutarate dehydrogenase E2 component (dihydrolipoamide succinyltransferase): DLST; 2-oxoadipate dehydrogenase E1 component: DHTKD1.
7. New starting compound: Enzyme N6-(dihydrolipoyl)lysine <=> Enzyme N6-(lipoyl)lysine. Enzyme N6-(dihydrolipoyl)lysine + NAD+ <=> Enzyme N6-(lipoyl)lysine + NADH + H+ (R07618, EC 1.8.1.4). Catalysed by dihydrolipoyl dehydrogenase: DLD.
8. From the product of step 6: Glutaryl-CoA <=> Crotonoyl-CoA. Glutaryl-CoA + Electron-transferring flavoprotein <=> Crotonoyl-CoA + Reduced electron-transferring flavoprotein + CO2 (R02488, EC 1.3.8.6). Catalysed by glutaryl-CoA dehydrogenase: GCDH (138100196).
9. Crotonoyl-CoA <=> (S)-3-Hydroxybutanoyl-CoA. Reaction R03026 (ECHS1, EHHADH, HADHA), as in step 26 of reaction sequence 2.
10. (S)-3-Hydroxybutanoyl-CoA <=> Acetoacetyl-CoA. Reaction R01975 (HADH, EHHADH), as in step 27 of reaction sequence 2.

Reaction sequence 10 (genes listed for only part of it):
1. L-Methionine <=> S-Adenosyl-L-methionine. Orthophosphate + Diphosphate + S-Adenosyl-L-methionine <=> ATP + L-Methionine + H2O (R00177, EC 2.5.1.6). Catalysed by S-adenosylmethionine synthetase: MAT1A (138112335), MAT2B (138117883), MAT2A (138121832).
2. S-Adenosyl-L-methionine <=> S-Adenosylmethioninamine. S-Adenosyl-L-methionine + H+ <=> S-Adenosylmethioninamine + CO2 (R00178, EC 4.1.1.50). Catalysed by S-adenosylmethionine decarboxylase: AMD1 (138108388).
3. S-Adenosylmethioninamine <=> 5'-Methylthioadenosine. S-Adenosylmethioninamine + Putrescine <=> 5'-Methylthioadenosine + Spermidine (R01920, EC 2.5.1.16). Catalysed by spermidine synthase: SRM (138121362).
4. 5'-Methylthioadenosine <=> 5-Methylthio-D-ribose. Reaction R01401.
5. 5-Methylthio-D-ribose <=> S-Methyl-5-thio-D-ribose 1-phosphate. Reaction R04143.
  Alternative to steps 4-5: 5'-Methylthioadenosine <=> S-Methyl-5-thio-D-ribose 1-phosphate. 5'-Methylthioadenosine + Orthophosphate <=> Adenine + S-Methyl-5-thio-D-ribose 1-phosphate (R01402, EC 2.4.2.28). Catalysed by 5'-methylthioadenosine phosphorylase: MTAP (138103709); purine-nucleoside/S-methyl-5'-thioadenosine phosphorylase / adenosine deaminase: LACC1 (138108039).
6. S-Methyl-5-thio-D-ribose 1-phosphate <=> S-Methyl-5-thio-D-ribulose 1-phosphate (R04420, EC 5.3.1.23). Catalysed by methylthioribose-1-phosphate isomerase: MRI1 (138100160).
7. S-Methyl-5-thio-D-ribulose 1-phosphate <=> 2,3-Diketo-5-methylthiopentyl-1-phosphate. S-Methyl-5-thio-D-ribulose 1-phosphate <=> 2,3-Diketo-5-methylthiopentyl-1-phosphate + H2O (R07392, EC 4.2.1.109). Catalysed by methylthioribulose-1-phosphate dehydratase: APIP (138111404).
8. 2,3-Diketo-5-methylthiopentyl-1-phosphate <=> 2-Hydroxy-3-keto-5-methylthiopentenyl-1-phosphate. Reaction R07393.
9. 2-Hydroxy-3-keto-5-methylthiopentenyl-1-phosphate <=> 1,2-Dihydroxy-5-(methylthio)pent-1-en-3-one. Reaction R07394.
  Alternative to steps 8-9: 2,3-Diketo-5-methylthiopentyl-1-phosphate <=> 1,2-Dihydroxy-5-(methylthio)pent-1-en-3-one. 2,3-Diketo-5-methylthiopentyl-1-phosphate + H2O <=> 1,2-Dihydroxy-5-(methylthio)pent-1-en-3-one + Orthophosphate (R07395, EC 3.1.3.77). Catalysed by enolase-phosphatase E1: ENOPH1 (138109485).
10. 1,2-Dihydroxy-5-(methylthio)pent-1-en-3-one <=> 4-Methylthio-2-oxobutanoic acid. 1,2-Dihydroxy-5-(methylthio)pent-1-en-3-one + Oxygen <=> 4-Methylthio-2-oxobutanoic acid + Formate (R07364, EC 1.13.11.54). Catalysed by 1,2-dihydroxy-3-keto-5-methylthiopentene dioxygenase: ADI1 (138108618).
11. 4-Methylthio-2-oxobutanoic acid <=> L-Methionine. 4-Methylthio-2-oxobutanoic acid + L-Glutamate <=> L-Methionine + 2-Oxoglutarate (R07396, EC 2.6.1.5). Catalysed by tyrosine aminotransferase: TAT (138117183).

Reaction sequence 11:
1. L-Leucine <=> 4-Methyl-2-oxopentanoate. L-Leucine + 2-Oxoglutarate <=> 4-Methyl-2-oxopentanoate + L-Glutamate (R01090, EC 2.6.1.42). Catalysed by branched-chain amino acid aminotransferase: BCAT2 (138101493), BCAT1 (138104343).
2. 4-Methyl-2-oxopentanoate + Enzyme N6-(lipoyl)lysine => [Dihydrolipoyllysine-residue (2-methylpropanoyl)transferase] S-(3-methylbutanoyl)dihydrolipoyllysine. 4-Methyl-2-oxopentanoate + Thiamin diphosphate <=> 3-Methyl-1-hydroxybutyl-ThPP + CO2 (R07601, EC 1.2.4.4). Catalysed by 2-oxoisovalerate dehydrogenase E1 component subunit alpha: BCKDHA (138100441); 2-oxoisovalerate dehydrogenase E1 component subunit beta: BCKDHB (138108502). Then: 3-Methyl-1-hydroxybutyl-ThPP + Enzyme N6-(lipoyl)lysine <=> [Dihydrolipoyllysine-residue (2-methylpropanoyl)transferase] S-(3-methylbutanoyl)dihydrolipoyllysine + Thiamin diphosphate (R07602, EC 1.2.4.4). Catalysed by 2-oxoisovalerate dehydrogenase E1 component subunit alpha: BCKDHA; 2-oxoisovalerate dehydrogenase E1 component subunit beta: BCKDHB.
3. [Dihydrolipoyllysine-residue (2-methylpropanoyl)transferase] S-(3-methylbutanoyl)dihydrolipoyllysine <=> 3-Methylbutanoyl-CoA + Enzyme N6-(dihydrolipoyl)lysine. 3-Methylbutanoyl-CoA + Enzyme N6-(dihydrolipoyl)lysine <=> CoA + [Dihydrolipoyllysine-residue (2-methylpropanoyl)transferase] S-(3-methylbutanoyl)dihydrolipoyllysine (R04097, EC 2.3.1.168). Catalysed by 2-oxoisovalerate dehydrogenase E2 component (dihydrolipoyl transacylase): DBT (138113795).
4. Enzyme N6-(dihydrolipoyl)lysine <=> Enzyme N6-(lipoyl)lysine. Reaction R07618 (DLD), as in step 7 of reaction sequence 9.
5. From the product of step 3: 3-Methylbutanoyl-CoA <=> 3-Methylcrotonyl-CoA. 3-Methylbutanoyl-CoA + FAD <=> 3-Methylcrotonyl-CoA + FADH2 (R04095, EC 1.3.8.7). Catalysed by acyl-CoA dehydrogenase: 138102179, ACADM.
6. 3-Methylcrotonyl-CoA <=> 3-Methylglutaconyl-CoA. ATP + 3-Methylcrotonyl-CoA + HCO3- <=> ADP + Orthophosphate + 3-Methylglutaconyl-CoA (R04138, EC 6.4.1.4). Catalysed by 3-methylcrotonyl-CoA carboxylase alpha subunit: MCCC1 (138114513); 3-methylcrotonyl-CoA carboxylase beta subunit: MCCC2 (138103040), 138114344.
7. 3-Methylglutaconyl-CoA <=> (S)-3-Hydroxy-3-methylglutaryl-CoA. (S)-3-Hydroxy-3-methylglutaryl-CoA <=> 3-Methylglutaconyl-CoA + H2O (R02085, EC 4.2.1.18). Catalysed by methylglutaconyl-CoA hydratase: AUH (138103444).
8. (S)-3-Hydroxy-3-methylglutaryl-CoA <=> Acetoacetate. (S)-3-Hydroxy-3-methylglutaryl-CoA <=> Acetyl-CoA + Acetoacetate (R01360, EC 4.1.3.4). Catalysed by hydroxymethylglutaryl-CoA lyase: HMGCL (138098160), HMGCLL1 (138108567).

Reaction sequence 12:
1. Oxaloacetate <=> Phosphoenolpyruvate. GTP + Oxaloacetate <=> GDP + Phosphoenolpyruvate + CO2 (R00431, EC 4.1.1.32). Catalysed by phosphoenolpyruvate carboxykinase (GTP): PCK1 (138121127). Alternatively: ITP + Oxaloacetate <=> IDP + Phosphoenolpyruvate + CO2 (R00726, EC 4.1.1.32). Catalysed by phosphoenolpyruvate carboxykinase (GTP): PCK1.
2. Phosphoenolpyruvate <=> 2-Phospho-D-glycerate. Reaction R00658 (138101124, ENO2, ENO1, ENO4), as in step 9 of reaction sequence 7.
3. 2-Phospho-D-glycerate <=> 3-Phospho-D-glycerate. Reaction R01518 (PGAM1, BPGM), as in step 8 of reaction sequence 7.
4. 3-Phospho-D-glycerate <=> 3-Phospho-D-glyceroyl phosphate. Reaction R01512 (PGK1), as in step 7 of reaction sequence 7.
5. 3-Phospho-D-glyceroyl phosphate <=> D-Glyceraldehyde 3-phosphate. Reaction R01061 (GAPDH), as in step 6 of reaction sequence 7.
6. D-Glyceraldehyde 3-phosphate <=> Glycerone phosphate. Reaction R01015 (TPI1), as in step 5 of reaction sequence 7.
7. Glycerone phosphate + D-Glyceraldehyde 3-phosphate <=> D-Fructose 1,6-bisphosphate. Reaction R01068 (ALDOA, ALDOC), as in step 4 of reaction sequence 7.
8. D-Fructose 1,6-bisphosphate <=> D-Fructose 6-phosphate. D-Fructose 1,6-bisphosphate + H2O <=> D-Fructose 6-phosphate + Orthophosphate (R00762, EC 3.1.3.11). Catalysed by fructose-1,6-bisphosphatase I: 138103032.

Reaction sequence 13:
1. (GlcNAc)3 (Man)5 (Asn)1 <=> (GlcNAc)3 (Man)3 (Asn)1. G00013 + 2 H2O <=> G00014 + 2 alpha-D-Mannose (R05984, EC 3.2.1.114). Catalysed by alpha-mannosidase II: MAN2A1 (138103931), MAN2A2 (138116476).
2. (GlcNAc)3 (Man)3 (Asn)1 <=> (GlcNAc)4 (Man)3 (Asn)1. UDP-N-acetyl-D-glucosamine + G00014 <=> UDP + G00015 (R05985, EC 2.4.1.143). Catalysed by alpha-1,6-mannosyl-glycoprotein beta-1,2-N-acetylglucosaminyltransferase: MGAT2 (138112027).
3. (GlcNAc)4 (Man)3 (Asn)1 <=> (GlcNAc)5 (Man)3 (Asn)1. UDP-N-acetyl-D-glucosamine + G00015 <=> UDP + G00019 (R05986, EC 2.4.1.144). Catalysed by beta-1,4-mannosyl-glycoprotein beta-1,4-N-acetylglucosaminyltransferase: MGAT3 (138104033).
4. From the product of step 2: (GlcNAc)4 (Man)3 (Asn)1 <=> (GlcNAc)5 (Man)3 (Asn)1. UDP-N-acetyl-D-glucosamine + G00015 <=> UDP + G00020 (R05987, EC 2.4.1.145). Catalysed by alpha-1,3-mannosylglycoprotein beta-1,4-N-acetylglucosaminyltransferase A/B: MGAT4A (138106021), MGAT4D (138109405), MGAT4B (138117933).
5. (GlcNAc)5 (Man)3 (Asn)1 <=> (GlcNAc)6 (Man)3 (Asn)1. UDP-N-acetyl-D-glucosamine + G00020 <=> UDP + G00021 (R05991, EC 2.4.1.155). Catalysed by alpha-1,3(6)-mannosylglycoprotein beta-1,6-N-acetyl-glucosaminyltransferase: MGAT5 (138113194); mannosyl alpha-1,6-glycoprotein beta-1,6-N-acetyl-glucosaminyltransferase, isozyme B: MGAT5B (138120267).
6. (GlcNAc)6 (Man)3 (Asn)1 <=> (GlcNAc)7 (Man)3 (Asn)1. UDP-N-acetyl-D-glucosamine + G00021 <=> UDP + G00022 (R05992, EC 2.4.1.201). Catalysed by alpha-1,3-mannosylglycoprotein beta-1,4-N-acetylglucosaminyltransferase C: 138099046, MGAT4C (138104667).
7. From the product of step 2: (GlcNAc)4 (Man)3 (Asn)1 <=> Core fucose. GDP-L-fucose + G00015 <=> GDP + Core fucose (R05988, EC 2.4.1.68). Catalysed by glycoprotein 6-alpha-L-fucosyltransferase: FUT8 (138111431).
8. Core fucose <=> (Gal)2 (GlcNAc)4 (LFuc)1 (Man)3 (Asn)1. 2 UDP-D-galactose + Core fucose <=> 2 UDP + G00017 (R05989, EC 2.4.1.38). Catalysed by beta-1,4-galactosyltransferase 1: B4GALT1 (138103327); beta-1,4-galactosyltransferase 2: B4GALT2 (138114084); beta-1,4-galactosyltransferase 3: B4GALT3 (138098529), 138112998.
9. (Gal)2 (GlcNAc)4 (LFuc)1 (Man)3 (Asn)1 <=> DS 3. 2 CMP-N-acetylneuraminate + G00017 <=> 2 CMP + DS 3 (R05990, EC 2.4.3.1). Catalysed by beta-galactoside alpha-2,6-sialyltransferase (sialyltransferase 1): ST6GAL1 (138114528).

Reaction sequence 14:
1. AMP <=> IMP. AMP + H2O <=> IMP + Ammonia (R00181, EC 3.5.4.6). Catalysed by AMP deaminase: AMPD2 (138099028), AMPD1 (138099045), AMPD3 (138111271).
2. IMP <=> Inosine. IMP + H2O <=> Inosine + Orthophosphate (R01126, EC 3.1.3.5). Catalysed by 5'-nucleotidase: NT5C1B (138108672), 138111359, NT5C2 (138112595), NT5M (138118764), NT5C (138119971), 138121820, NT5C1A (138122015); 5'-nucleotidase: NT5E (138108484).
3. From the substrate of step 1: AMP <=> Adenosine. AMP + H2O <=> Adenosine + Orthophosphate (R00183, EC 3.1.3.5). Catalysed by 5'-nucleotidase: NT5C1B, 138111359, NT5C2, NT5M, NT5C, 138121820, NT5C1A; 5'-nucleotidase: NT5E.
4. Adenosine <=> Inosine. Adenosine + H2O <=> Inosine + Ammonia (R01560, EC 3.5.4.4). Catalysed by adenosine deaminase: ADA (138121070); purine-nucleoside/S-methyl-5'-thioadenosine phosphorylase / adenosine deaminase: LACC1; adenosine deaminase CECR1: ADA2 (138104402).
5. Inosine <=> Hypoxanthine. Inosine + Orthophosphate <=> Hypoxanthine + alpha-D-Ribose 1-phosphate (R01863, EC 2.4.2.1). Catalysed by purine-nucleoside phosphorylase: PNP (138100683), 138117160; purine-nucleoside/S-methyl-5'-thioadenosine phosphorylase / adenosine deaminase: LACC1.
6. Hypoxanthine <=> Xanthine. Hypoxanthine + NAD+ + H2O <=> Xanthine + NADH + H+ (R01768, EC 1.17.1.4). Catalysed by xanthine dehydrogenase/oxidase: XDH (138107728). Alternatively: Hypoxanthine + Oxygen + H2O <=> Xanthine + Hydrogen peroxide (R01769, EC 1.17.3.2). Catalysed by xanthine dehydrogenase/oxidase: XDH.
7. Xanthine <=> Urate. Xanthine + NAD+ + H2O <=> Urate + NADH + H+ (R02103, EC 1.17.1.4). Catalysed by xanthine dehydrogenase/oxidase: XDH. Alternatively: Xanthine + H2O + Oxygen <=> Urate + Hydrogen peroxide (R02107, EC 1.17.3.2). Catalysed by xanthine dehydrogenase/oxidase: XDH.

Reaction sequence 15:
1. ADP <=> dADP. dADP + Thioredoxin disulfide + H2O <=> Thioredoxin + ADP (R02017, EC 1.17.4.1). Catalysed by ribonucleoside-diphosphate reductase subunit M1: RRM1 (138104897); ribonucleoside-diphosphate reductase subunit M2: RRM2B (138105376), RRM2 (138108643).
2. dADP <=> dATP. ATP + dADP <=> ADP + dATP (R01137, EC 2.7.4.6). Catalysed by nucleoside-diphosphate kinase: NME7 (138112537), 138120506.
3. New starting compound: GDP <=> dGDP. dGDP + Thioredoxin disulfide + H2O <=> GDP + Thioredoxin (R02019, EC 1.17.4.1). Catalysed by ribonucleoside-diphosphate reductase subunit M1: RRM1; ribonucleoside-diphosphate reductase subunit M2: RRM2B, RRM2.
4. dGDP <=> dGTP. ATP + dGDP <=> ADP + dGTP (R01857, EC 2.7.4.6). Catalysed by nucleoside-diphosphate kinase: NME7, 138120506.
5. New starting compound: CDP <=> dCDP. dCDP + Thioredoxin disulfide + H2O <=> Thioredoxin + CDP (R02024, EC 1.17.4.1). Catalysed by ribonucleoside-diphosphate reductase subunit M1: RRM1; ribonucleoside-diphosphate reductase subunit M2: RRM2B, RRM2.
6. dCDP <=> dCTP. ATP + dCDP <=> ADP + dCTP (R02326, EC 2.7.4.6). Catalysed by nucleoside-diphosphate kinase: NME7, 138120506.
7. New starting compound: UDP <=> dUDP. dUDP + Thioredoxin disulfide + H2O <=> Thioredoxin + UDP (R02018, EC 1.17.4.1). Catalysed by ribonucleoside-diphosphate reductase subunit M1: RRM1; ribonucleoside-diphosphate reductase subunit M2: RRM2B, RRM2.
8. dUDP <=> dUTP. ATP + dUDP <=> ADP + dUTP (R02331, EC 2.7.4.6). Catalysed by nucleoside-diphosphate kinase: NME7, 138120506.

Reaction sequence 16:
1. Oxaloacetate + Acetyl-CoA <=> Citrate. Citrate + CoA <=> Acetyl-CoA + H2O + Oxaloacetate (R00351, EC 2.3.3.1). Catalysed by citrate synthase: CS (138100017).
2. Citrate <=> Isocitrate. Citrate <=> cis-Aconitate + H2O (R01325, EC 4.2.1.3). Catalysed by aconitate hydratase: ACO1 (138102928), ACO2 (138104005). Then: Isocitrate <=> cis-Aconitate + H2O (R01900, EC 4.2.1.3). Catalysed by aconitate hydratase: ACO1, ACO2. Alternatively: Citrate <=> Isocitrate (R01324, EC 4.2.1.3). Catalysed by aconitate hydratase: ACO1, ACO2.
3. Isocitrate <=> 2-Oxoglutarate. Isocitrate + NADP+ <=> Oxalosuccinate + NADPH + H+ (R01899, EC 1.1.1.42). Catalysed by isocitrate dehydrogenase: IDH1 (138113666), IDH2 (138116264). Then: Oxalosuccinate <=> 2-Oxoglutarate + CO2 (R00268, EC 1.1.1.42). Catalysed by isocitrate dehydrogenase: IDH1, IDH2. Alternatively: Isocitrate + NADP+ <=> 2-Oxoglutarate + CO2 + NADPH + H+ (R00267, EC 1.1.1.42). Catalysed by isocitrate dehydrogenase: IDH1, IDH2. Alternatively: Isocitrate + NAD+ <=> 2-Oxoglutarate + CO2 + NADH + H+ (R00709, EC 1.1.1.41). Catalysed by isocitrate dehydrogenase (NAD+): IDH3G (138100432), IDH3B (138110111), IDH3A (138116292).

Reaction sequence 17 (genes listed for only part of it):
1. UDP-glucose <=> UDP-glucuronate. UDP-glucose + H2O + 2 NAD+ <=> UDP-glucuronate + 2 NADH + 2 H+ (R00286, EC 1.1.1.22). Catalysed by UDPglucose 6-dehydrogenase: UGDH (138109893).
2. UDP-glucuronate <=> beta-D-Glucuronoside. UDP-glucuronate + ROH <=> UDP + beta-D-Glucuronoside (R01383, EC 2.4.1.17). Catalysed by glucuronosyltransferase: 138113452, 138113456.
3. beta-D-Glucuronoside <=> D-Glucuronate. H2O + beta-D-Glucuronoside <=> D-Glucuronate + Alcohol (R01478, EC 3.2.1.31). Catalysed by beta-glucuronidase: GUSB (138120687); klotho: KL (138109128).
4. D-Glucuronate <=> L-Gulonate. L-Gulonate + NADP+ <=> D-Glucuronate + NADPH + H+ (R01481, EC 1.1.1.2). Catalysed by alcohol dehydrogenase (NADP+): AKR1A1 (138114130).
5. L-Gulonate <=> 3-Dehydro-L-gulonate. L-Gulonate + NAD+ <=> 3-Dehydro-L-gulonate + NADH + H+ (R02640, EC 1.1.1.45). Catalysed by L-gulonate 3-dehydrogenase: CRYL1 (138109773).
6. 3-Dehydro-L-gulonate <=> L-Xylulose. Reaction R01905.
7. L-Xylulose <=> Xylitol. Xylitol + NADP+ <=> L-Xylulose + NADPH + H+ (R01904, EC 1.1.1.10). Catalysed by L-xylulose reductase: DCXR (138120010).
8. Xylitol <=> D-Xylulose. Xylitol + NAD+ <=> D-Xylulose + NADH + H+ (R01896, EC 1.1.1.14). Catalysed by L-iditol 2-dehydrogenase: SORD (138116678).
9. D-Xylulose <=> D-Xylulose 5-phosphate. ATP + D-Xylulose <=> ADP + D-Xylulose 5-phosphate (R01639, EC 2.7.1.17). Catalysed by xylulokinase: XYLB (138106192).

Reaction sequence 18 (genes listed for only part of it):
1. Heparan sulfate <=> (GlcA)2 (GlcN)1 (GlcNAc)1 (LIdoA)1 (S)4. Heparan sulfate + H2O <=> Heparan sulfate + G13034 (R07811, EC 3.2.1.166, 3.2.1.-). Catalysed by heparanase: HPSE (138109429); heparanase 2: HPSE2 (138112533).
2. (GlcA)2 (GlcN)1 (GlcNAc)1 (LIdoA)1 (S)4 <=> (GlcA)2 (GlcN)1 (GlcNAc)1 (LIdoA)1 (S)3. G13034 + H2O <=> G13035 + Sulfate (R07812, EC 3.1.6.13). Catalysed by iduronate 2-sulfatase: IDS (138110492).
3. (GlcA)2 (GlcN)1 (GlcNAc)1 (LIdoA)1 (S)3 <=> (GlcA)2 (GlcN)1 (GlcNAc)1 (S)3. G13035 + H2O <=> G13036 + L-Iduronic acid (R07813, EC 3.2.1.76). Catalysed by L-iduronidase: IDUA (138103914).
4. (GlcA)2 (GlcN)1 (GlcNAc)1 (S)3 <=> (GlcA)2 (GlcN)1 (GlcNAc)1 (S)2. G13036 + H2O <=> G13037 + Sulfate (R07814, EC 3.10.1.1). Catalysed by N-sulfoglucosamine sulfohydrolase: SGSH (138119934).
5. (GlcA)2 (GlcN)1 (GlcNAc)1 (S)2 <=> (GlcA)2 (GlcNAc)2 (S)2. Acetyl-CoA + G13037 <=> CoA + G13038 (R07815, EC 2.3.1.78). Catalysed by heparan-alpha-glucosaminide N-acetyltransferase: HGSNAT (138109638).
6. (GlcA)2 (GlcNAc)2 (S)2 <=> (GlcA)2 (GlcNAc)1 (S)2. G13038 + H2O <=> G13039 + N-Acetyl-D-glucosamine (R07816, EC 3.2.1.50). Catalysed by alpha-N-acetylglucosaminidase: NAGLU (138099344).
7. (GlcA)2 (GlcNAc)1 (S)2 <=> (GlcA)2 (GlcNAc)1 (S)1. Reaction R07817.
8. (GlcA)2 (GlcNAc)1 (S)1 <=> (GlcA)1 (GlcNAc)1 (S)1. G13040 + H2O <=> G09660 + D-Glucuronate (R07818, EC 3.2.1.31). Catalysed by beta-glucuronidase: GUSB.
9. (GlcA)1 (GlcNAc)1 (S)1 <=> (GlcA)1 (GlcNAc)1. G09660 + H2O <=> G02632 + Sulfate (R07819, EC 3.1.6.14). Catalysed by N-acetylglucosamine-6-sulfatase: GNS (138100648).

Reaction sequence 19:
1. (6Z,9Z,12Z,15Z,18Z,21Z)-Tetracosahexaenoyl-CoA => (2E,6Z,9Z,12Z,15Z,18Z,21Z)-Tetracosaheptaenoyl-CoA. (6Z,9Z,12Z,15Z,18Z,21Z)-Tetracosahexaenoyl-CoA + Oxygen <=> (2E,6Z,9Z,12Z,15Z,18Z,21Z)-Tetracosaheptaenoyl-CoA + Hydrogen peroxide (R07934, EC 1.3.3.6). Catalysed by acyl-CoA oxidase: ACOX3, ACOX1.
2. (2E,6Z,9Z,12Z,15Z,18Z,21Z)-Tetracosaheptaenoyl-CoA => (3R,6Z,9Z,12Z,15Z,18Z,21Z)-3-Hydroxytetracosahexaenoyl-CoA. (3R,6Z,9Z,12Z,15Z,18Z,21Z)-3-Hydroxytetracosahexaenoyl-CoA <=> (2E,6Z,9Z,12Z,15Z,18Z,21Z)-Tetracosaheptaenoyl-CoA + H2O (R07935, EC 4.2.1.119). Catalysed by (3R)-3-hydroxyacyl-CoA dehydrogenase / 3a,7a,12a-trihydroxy-5b-cholest-24-enoyl-CoA hydratase / enoyl-CoA hydratase 2: HSD17B4 (138103092).
3. (3R,6Z,9Z,12Z,15Z,18Z,21Z)-3-Hydroxytetracosahexaenoyl-CoA => (6Z,9Z,12Z,15Z,18Z,21Z)-3-Oxotetracosahexaenoyl-CoA. (3R,6Z,9Z,12Z,15Z,18Z,21Z)-3-Hydroxytetracosahexaenoyl-CoA + NAD+ <=> (6Z,9Z,12Z,15Z,18Z,21Z)-3-Oxotetracosahexaenoyl-CoA + NADH + H+ (R07936, EC 1.1.1.-). Catalysed by (3R)-3-hydroxyacyl-CoA dehydrogenase / 3a,7a,12a-trihydroxy-5b-cholest-24-enoyl-CoA hydratase / enoyl-CoA hydratase 2: HSD17B4.
4. (6Z,9Z,12Z,15Z,18Z,21Z)-3-Oxotetracosahexaenoyl-CoA => (4Z,7Z,10Z,13Z,16Z,19Z)-Docosahexaenoyl-CoA. (4Z,7Z,10Z,13Z,16Z,19Z)-Docosahexaenoyl-CoA + Acetyl-CoA <=> CoA + (6Z,9Z,12Z,15Z,18Z,21Z)-3-Oxotetracosahexaenoyl-CoA (R07937, EC 2.3.1.16, 2.3.1.176). Catalysed by acetyl-CoA acyltransferase 1: ACAA1; sterol carrier protein 2: SCP2 (138114223).
5. New starting compound: (6Z,9Z,12Z,15Z,18Z)-Tetracosapentaenoyl-CoA => (2E,6Z,9Z,12Z,15Z,18Z)-Tetracosahexaenoyl-CoA. (6Z,9Z,12Z,15Z,18Z)-Tetracosapentaenoyl-CoA + Oxygen <=> (2E,6Z,9Z,12Z,15Z,18Z)-Tetracosahexaenoyl-CoA + Hydrogen peroxide (R07950, EC 1.3.3.6). Catalysed by acyl-CoA oxidase: ACOX3, ACOX1.

The pathway described above: Metabolic pathways - Aphelocoma coerulescens (scrub jay)
KEGG pathway acoe01100
